One subsystem of Shewanella_sp_S8_bc8_testmultiplegenomes (TheMEMOLab/SalmonMicrobialGenomeAtlas_SMGA), a genome-scale metabolic model of Shewanella sp. S8: 7 reactions and 14 genes.

1. Formate Dehydrogenase, EC 1.2.1.2
   Formate + NAD+ -> CO2 + NADH  (cytosol)
   Genes: (Shewanella_sp._S8_bc8__testmultiplegenomes.RAST.CDS.1137 or Shewanella_sp._S8_bc8__testmultiplegenomes.RAST.CDS.1141 or Shewanella_sp._S8_bc8__testmultiplegenomes.RAST.CDS.727) or (Shewanella_sp._S8_bc8__testmultiplegenomes.RAST.CDS.730 or Shewanella_sp._S8_bc8__testmultiplegenomes.RAST.CDS.729) or Shewanella_sp._S8_bc8__testmultiplegenomes.RAST.CDS.728

2. glu-L[c]:ferredoxin oxidoreductase (transaminating)
   Oxidized ferredoxin + 2 L-glutamate <-> 2-Oxoglutarate + Reduced ferredoxin + L-glutamine  (cytosol)
   Genes: Shewanella_sp._S8_bc8__testmultiplegenomes.RAST.CDS.1615

3. Glyoxylate synthase, reversible
   CoA + H+ + L-malate <-> Acetyl-CoA + glyoxylate + H2O  (cytosol)
   Genes: Shewanella_sp._S8_bc8__testmultiplegenomes.RAST.CDS.4027

4. Glyoxylate Oxidase
   glyoxylate + H2O + NAD+ -> 2 H+ + NADH + oxalate(2-)  (cytosol)
   Genes: Shewanella_sp._S8_bc8__testmultiplegenomes.RAST.CDS.1850 or Shewanella_sp._S8_bc8__testmultiplegenomes.RAST.CDS.567

5. Phosphoglycolate Phosphatase, EC 3.1.3.18
   2-phosphonatoglycolate(3-) + H2O -> glycolate + phosphate  (cytosol)
   Genes: Shewanella_sp._S8_bc8__testmultiplegenomes.RAST.CDS.1172 or Shewanella_sp._S8_bc8__testmultiplegenomes.RAST.CDS.3023 or Shewanella_sp._S8_bc8__testmultiplegenomes.RAST.CDS.3023 or Shewanella_sp._S8_bc8__testmultiplegenomes.RAST.CDS.3625

6. tartronate semialdehyde reductase irreversible
   2-Hydroxy-3-oxopropanoate + H+ + NADH -> D-glycerate + NAD+  (cytosol)
   Genes: Shewanella_sp._S8_bc8__testmultiplegenomes.RAST.CDS.3613

7. tartronate semialdehyde reductase, NADP
   2-Hydroxy-3-oxopropanoate + H+ + NADPH <-> D-glycerate + NADP+  (cytosol)
   Genes: Shewanella_sp._S8_bc8__testmultiplegenomes.RAST.CDS.3613

Subsystem: Glyoxylate and dicarboxylate metabolism